One subsystem of Arabidopsis_thaliana_SEED_model (SysBioInra/RBApy), a genome-scale metabolic model of Arabidopsis thaliana: 4 reactions and 2 genes.
The model file names no subsystems; reactions are grouped by the subsystem or pathway that their identifiers have in BiGG, VMH, KEGG or MetaCyc, so a group may be only a fragment of its pathway.

- NADP + 2,3-dihydroxy-isovalerate <=> NADPH + H+ + (2S)-2-hydroxy-2-methyl-3-oxobutanoate in the stroma_0. acetohydroxy acid reductoisomerase d0 (EC 1.1.1.86), encoded by AT3G58610 [AT3G58610.1].
- NADP + 2,3-Dihydroxy-3-methylvalerate <=> NADPH + H+ + 2-Aceto-2-hydroxybutanoate in the stroma_0. 2,3-dihydroxy-3-methylvalerate dehydrogenase (isomerizing) (EC 1.1.1.86), encoded by AT3G58610 [AT3G58610.1].
- 2,3-dihydroxy-isovalerate => H2O + 3-Methyl-2-oxobutanoate in the cytosol_0. alpha beta dihydroxyisovalerate dehydratase (EC 4.2.1.9), encoded by AT3G23940 [AT3G23940.1].
- 2,3-dihydroxy-isovalerate => H2O + 3-Methyl-2-oxobutanoate in the stroma_0. alpha beta dihydroxyisovalerate dehydratase d0 (EC 4.2.1.9), encoded by AT3G23940 [AT3G23940.1].

Subsystem: superpathway of branched chain amino acid biosynthesis